Fluorobenzoate degradation in Escherichia coli DEC4A
Subsystem of AGORA2 Escherichia coli DEC4A, a genome-scale metabolic model of Escherichia coli DEC4A, version 2.01. It holds 3 reactions and 1 gene.

- 3-Fluorocyclohexadiene-cis,cis-1,2-diol-1-carboxylate + Nicotinamide adenine dinucleotide => 3-Fluorocatechol + Carbon dioxide + Nicotinamide adenine dinucleotide - reduced in the cytosol. 3-fluorocyclohexadiene-cis,cis-1,2-diol-1-carboxylate:NAD+oxidoreductase (decarboxylating), encoded by WP_000347633.1.
- 4-Fluorocyclohexadiene-cis,cis-1,2-diol-1-carboxylate + Nicotinamide adenine dinucleotide <=> 4-Fluorocatechol + Carbon dioxide + Nicotinamide adenine dinucleotide - reduced in the cytosol. 4-fluorocyclohexadiene-cis,cis-1,2-diol-1-carboxylate:NAD+oxidoreductase (decarboxylating), encoded by WP_000347633.1.
- 5-Fluorocyclohexadiene-cis,cis-1,2-diol-1-carboxylate + Nicotinamide adenine dinucleotide <=> 4-Fluorocatechol + Carbon dioxide + Nicotinamide adenine dinucleotide - reduced in the cytosol. 5-Fluorocyclohexadiene-cis,cis-1,2-diol-1-carboxylate:NAD+oxidoreductase (decarboxylating), encoded by WP_000347633.1.